One subsystem of ViNE_precursor (diCenzo-GC/ViNE_Reconstruction), a genome-scale metabolic model of an organism or community that the file does not name: 165 reactions and 220 genes (part 1 of 2).

reaction | equation | compartment | EC | gene rule | PMID
aconitate hydratase | Leave_CIT → Leave_WATER + Leave_CIS-ACONITATE | C | - | Leave_MtrunA17Chr4g0024571 or Leave_MtrunA17Chr2R0196390 or Leave_MtrunA17Chr2g0322641 or Leave_MtrunA17Chr5g0406041 or Leave_MtrunA17Chr1g0187301 or Leave_MtrunA17Chr1g0187311 | -
aconitate hydratase | Leave_WATER + Leave_CIS-ACONITATE → Leave_THREO-DS-ISO-CITRATE | C | - | Leave_MtrunA17Chr4g0024571 or Leave_MtrunA17Chr2R0196390 or Leave_MtrunA17Chr2g0322641 or Leave_MtrunA17Chr5g0406041 or Leave_MtrunA17Chr1g0187301 or Leave_MtrunA17Chr1g0187311 | -
isocitrate dehydrogenase (NADP+) | Leave_THREO-DS-ISO-CITRATE + Leave_NADP → Leave_CARBON-DIOXIDE + Leave_2-KETOGLUTARATE + Leave_NADPH | C | - | Leave_MtrunA17Chr2g0309401 | -
malate dehydrogenase (quinone) | Leave_MAL + Leave_Quinones → Leave_OXALACETIC_ACID + Leave_Reduced-Quinones | C | - | Leave_MtrunA17Chr1g0167651 or Leave_MtrunA17Chr1g0187751 or Leave_MtrunA17Chr1g0197371 or Leave_MtrunA17Chr2R0100000 or Leave_MtrunA17Chr8g0334691 | -
malate dehydrogenase (quinone) | Leave_MAL + Leave_Quinones → Leave_OXALACETIC_ACID + Leave_Reduced-Quinones | H | - | Leave_MtrunA17Chr1g0167651 or Leave_MtrunA17Chr1g0187751 or Leave_MtrunA17Chr1g0197371 or Leave_MtrunA17Chr4g0049321 or Leave_MtrunA17Chr8g0360501 or Leave_MtrunA17Chr2R0100000 | -
citrate (Si)-synthase | Leave_OXALACETIC_ACID + Leave_WATER + Leave_ACETYL-COA → Leave_PROTON + Leave_CO-A + Leave_CIT | H | - | Leave_MtrunA17Chr2g0308861 | -
aconitate hydratase | Leave_CIT → Leave_WATER + Leave_CIS-ACONITATE | H | - | Leave_MtrunA17Chr4g0024571 or Leave_MtrunA17Chr2R0196390 or Leave_MtrunA17Chr2g0322641 or Leave_MtrunA17Chr5g0406041 or Leave_MtrunA17Chr1g0187301 or Leave_MtrunA17Chr1g0187311 | -
aconitate hydratase | Leave_WATER + Leave_CIS-ACONITATE → Leave_THREO-DS-ISO-CITRATE | H | - | Leave_MtrunA17Chr4g0024571 or Leave_MtrunA17Chr2R0196390 or Leave_MtrunA17Chr2g0322641 or Leave_MtrunA17Chr5g0406041 or Leave_MtrunA17Chr1g0187301 or Leave_MtrunA17Chr1g0187311 | -
isocitrate dehydrogenase (NADP+) | Leave_NADP + Leave_THREO-DS-ISO-CITRATE → Leave_2-KETOGLUTARATE + Leave_CARBON-DIOXIDE + Leave_NADPH | H | - | Leave_MtrunA17Chr5g0433901 or Leave_MtrunA17Chr2g0309401 or Leave_MtrunA17Chr3g0133741 | -
succinate dehydrogenase (ubiquinone) | Leave_SUC + Leave_Ubiquinones ⇌ Leave_FUM + Leave_Ubiquinols | H | - | Leave_MtrunA17Chr7g0230101 or Leave_MtrunA17Chr3g0118201 or Leave_MtrunA17Chr5g0403941 | -
fumarate hydratase | Leave_MAL ⇌ Leave_FUM + Leave_WATER | M | - | Leave_MtrunA17Chr1g0195131 | -
succinate dehydrogenase (ubiquinone) | Leave_SUC + Leave_Ubiquinones ⇌ Leave_FUM + Leave_Ubiquinols | M | - | Leave_MtrunA17Chr7g0230101 or Leave_MtrunA17Chr3g0118201 or Leave_MtrunA17Chr1g0198061 or Leave_MtrunA17Chr4g0024541 or Leave_MtrunA17Chr5g0403941 | -
aconitate hydratase | Leave_CIS-ACONITATE + Leave_WATER → Leave_THREO-DS-ISO-CITRATE | M | - | Leave_MtrunA17Chr4g0024571 or Leave_MtrunA17Chr2R0196390 or Leave_MtrunA17Chr2g0322641 or Leave_MtrunA17Chr5g0406041 or Leave_MtrunA17Chr1g0187301 or Leave_MtrunA17Chr1g0187311 | -
isocitrate dehydrogenase (NADP+) | Leave_THREO-DS-ISO-CITRATE + Leave_NADP → Leave_2-KETOGLUTARATE + Leave_CARBON-DIOXIDE + Leave_NADPH | M | - | Leave_MtrunA17Chr8g0370691 or Leave_MtrunA17Chr5g0406691 or Leave_MtrunA17Chr2g0309401 or Leave_MtrunA17Chr3g0133741 | -
2OXOGLUTARATEDEH-RXN | Leave_2-KETOGLUTARATE + Leave_NAD + Leave_CO-A → Leave_CARBON-DIOXIDE + Leave_NADH + Leave_SUC-COA | M | - | Leave_MtrunA17Chr1g0212551 or Leave_MtrunA17Chr2g0277631 or Leave_MtrunA17Chr7g0222951 | -
succinate—CoA ligase (ADP-forming) | Leave_SUC + Leave_ATP + Leave_CO-A ⇌ Leave_ADP + Leave_Pi + Leave_SUC-COA | M | - | Leave_MtrunA17Chr6g0481761 or Leave_MtrunA17Chr1g0183491 | -
citrate (Si)-synthase | Leave_OXALACETIC_ACID + Leave_WATER + Leave_ACETYL-COA → Leave_PROTON + Leave_CIT + Leave_CO-A | M | - | Leave_MtrunA17Chr2g0308861 | -
aconitate hydratase | Leave_CIT → Leave_CIS-ACONITATE + Leave_WATER | M | - | Leave_MtrunA17Chr4g0024571 or Leave_MtrunA17Chr2R0196390 or Leave_MtrunA17Chr2g0322641 or Leave_MtrunA17Chr5g0406041 or Leave_MtrunA17Chr1g0187301 or Leave_MtrunA17Chr1g0187311 | -
aconitate hydratase | Leave_CIT → Leave_WATER + Leave_CIS-ACONITATE | V | - | Leave_MtrunA17Chr4g0024571 or Leave_MtrunA17Chr2R0196390 or Leave_MtrunA17Chr2g0322641 or Leave_MtrunA17Chr5g0406041 or Leave_MtrunA17Chr1g0187301 or Leave_MtrunA17Chr1g0187311 | -
aconitate hydratase | Leave_WATER + Leave_CIS-ACONITATE → Leave_THREO-DS-ISO-CITRATE | V | - | Leave_MtrunA17Chr4g0024571 or Leave_MtrunA17Chr2R0196390 or Leave_MtrunA17Chr2g0322641 or Leave_MtrunA17Chr5g0406041 or Leave_MtrunA17Chr1g0187301 or Leave_MtrunA17Chr1g0187311 | -
malate dehydrogenase (quinone) | Leave_MAL + Leave_Quinones → Leave_OXALACETIC_ACID + Leave_Reduced-Quinones | V | - | Leave_MtrunA17Chr1g0167651 or Leave_MtrunA17Chr1g0187751 or Leave_MtrunA17Chr1g0197371 or Leave_MtrunA17Chr2R0100000 | -
isocitrate dehydrogenase (NADP+) | Leave_THREO-DS-ISO-CITRATE + Leave_NADP → Leave_2-KETOGLUTARATE + Leave_CARBON-DIOXIDE + Leave_NADPH | compartment X | - | Leave_MtrunA17Chr5g0433901 or Leave_MtrunA17Chr2g0309401 | -
aconitate hydratase | Root_CIT → Root_WATER + Root_CIS-ACONITATE | C | - | Root_MtrunA17Chr4g0024571 or Root_MtrunA17Chr2R0196390 or Root_MtrunA17Chr2g0322641 or Root_MtrunA17Chr5g0406041 or Root_MtrunA17Chr1g0187301 or Root_MtrunA17Chr1g0187311 | -
aconitate hydratase | Root_WATER + Root_CIS-ACONITATE → Root_THREO-DS-ISO-CITRATE | C | - | Root_MtrunA17Chr4g0024571 or Root_MtrunA17Chr2R0196390 or Root_MtrunA17Chr2g0322641 or Root_MtrunA17Chr5g0406041 or Root_MtrunA17Chr1g0187301 or Root_MtrunA17Chr1g0187311 | -
isocitrate dehydrogenase (NADP+) | Root_THREO-DS-ISO-CITRATE + Root_NADP → Root_CARBON-DIOXIDE + Root_2-KETOGLUTARATE + Root_NADPH | C | - | Root_MtrunA17Chr2g0309401 | -
malate dehydrogenase (quinone) | Root_MAL + Root_Quinones → Root_OXALACETIC_ACID + Root_Reduced-Quinones | C | - | Root_MtrunA17Chr1g0167651 or Root_MtrunA17Chr1g0187751 or Root_MtrunA17Chr1g0197371 or Root_MtrunA17Chr2R0100000 or Root_MtrunA17Chr8g0334691 | -
malate dehydrogenase (quinone) | Root_MAL + Root_Quinones → Root_OXALACETIC_ACID + Root_Reduced-Quinones | H | - | Root_MtrunA17Chr1g0167651 or Root_MtrunA17Chr1g0187751 or Root_MtrunA17Chr1g0197371 or Root_MtrunA17Chr4g0049321 or Root_MtrunA17Chr8g0360501 or Root_MtrunA17Chr2R0100000 | -
citrate (Si)-synthase | Root_OXALACETIC_ACID + Root_WATER + Root_ACETYL-COA → Root_PROTON + Root_CO-A + Root_CIT | H | - | Root_MtrunA17Chr2g0308861 | -
aconitate hydratase | Root_CIT → Root_WATER + Root_CIS-ACONITATE | H | - | Root_MtrunA17Chr4g0024571 or Root_MtrunA17Chr2R0196390 or Root_MtrunA17Chr2g0322641 or Root_MtrunA17Chr5g0406041 or Root_MtrunA17Chr1g0187301 or Root_MtrunA17Chr1g0187311 | -
aconitate hydratase | Root_WATER + Root_CIS-ACONITATE → Root_THREO-DS-ISO-CITRATE | H | - | Root_MtrunA17Chr4g0024571 or Root_MtrunA17Chr2R0196390 or Root_MtrunA17Chr2g0322641 or Root_MtrunA17Chr5g0406041 or Root_MtrunA17Chr1g0187301 or Root_MtrunA17Chr1g0187311 | -
isocitrate dehydrogenase (NADP+) | Root_NADP + Root_THREO-DS-ISO-CITRATE → Root_2-KETOGLUTARATE + Root_CARBON-DIOXIDE + Root_NADPH | H | - | Root_MtrunA17Chr5g0433901 or Root_MtrunA17Chr2g0309401 or Root_MtrunA17Chr3g0133741 | -
succinate dehydrogenase (ubiquinone) | Root_SUC + Root_Ubiquinones ⇌ Root_FUM + Root_Ubiquinols | H | - | Root_MtrunA17Chr7g0230101 or Root_MtrunA17Chr3g0118201 or Root_MtrunA17Chr5g0403941 | -
fumarate hydratase | Root_MAL ⇌ Root_FUM + Root_WATER | M | - | Root_MtrunA17Chr1g0195131 | -
succinate dehydrogenase (ubiquinone) | Root_SUC + Root_Ubiquinones ⇌ Root_FUM + Root_Ubiquinols | M | - | Root_MtrunA17Chr7g0230101 or Root_MtrunA17Chr3g0118201 or Root_MtrunA17Chr1g0198061 or Root_MtrunA17Chr4g0024541 or Root_MtrunA17Chr5g0403941 | -
aconitate hydratase | Root_CIS-ACONITATE + Root_WATER → Root_THREO-DS-ISO-CITRATE | M | - | Root_MtrunA17Chr4g0024571 or Root_MtrunA17Chr2R0196390 or Root_MtrunA17Chr2g0322641 or Root_MtrunA17Chr5g0406041 or Root_MtrunA17Chr1g0187301 or Root_MtrunA17Chr1g0187311 | -
isocitrate dehydrogenase (NADP+) | Root_THREO-DS-ISO-CITRATE + Root_NADP → Root_2-KETOGLUTARATE + Root_CARBON-DIOXIDE + Root_NADPH | M | - | Root_MtrunA17Chr8g0370691 or Root_MtrunA17Chr5g0406691 or Root_MtrunA17Chr2g0309401 or Root_MtrunA17Chr3g0133741 | -
2OXOGLUTARATEDEH-RXN | Root_2-KETOGLUTARATE + Root_NAD + Root_CO-A → Root_CARBON-DIOXIDE + Root_NADH + Root_SUC-COA | M | - | Root_MtrunA17Chr1g0212551 or Root_MtrunA17Chr2g0277631 or Root_MtrunA17Chr7g0222951 | -
succinate—CoA ligase (ADP-forming) | Root_ATP + Root_SUC + Root_CO-A ⇌ Root_ADP + Root_Pi + Root_SUC-COA | M | - | Root_MtrunA17Chr6g0481761 or Root_MtrunA17Chr1g0183491 | -
citrate (Si)-synthase | Root_OXALACETIC_ACID + Root_WATER + Root_ACETYL-COA → Root_PROTON + Root_CIT + Root_CO-A | M | - | Root_MtrunA17Chr2g0308861 | -
aconitate hydratase | Root_CIT → Root_CIS-ACONITATE + Root_WATER | M | - | Root_MtrunA17Chr4g0024571 or Root_MtrunA17Chr2R0196390 or Root_MtrunA17Chr2g0322641 or Root_MtrunA17Chr5g0406041 or Root_MtrunA17Chr1g0187301 or Root_MtrunA17Chr1g0187311 | -
malate dehydrogenase (quinone) | Root_MAL + Root_Quinones → Root_OXALACETIC_ACID + Root_Reduced-Quinones | M | - | Root_MtrunA17Chr1g0187751 or Root_MtrunA17Chr1g0197371 or Root_MtrunA17Chr8g0360501 or Root_MtrunA17Chr2R0100000 | -
aconitate hydratase | Root_CIT → Root_WATER + Root_CIS-ACONITATE | V | - | Root_MtrunA17Chr4g0024571 or Root_MtrunA17Chr2R0196390 or Root_MtrunA17Chr2g0322641 or Root_MtrunA17Chr5g0406041 or Root_MtrunA17Chr1g0187301 or Root_MtrunA17Chr1g0187311 | -
aconitate hydratase | Root_WATER + Root_CIS-ACONITATE → Root_THREO-DS-ISO-CITRATE | V | - | Root_MtrunA17Chr4g0024571 or Root_MtrunA17Chr2R0196390 or Root_MtrunA17Chr2g0322641 or Root_MtrunA17Chr5g0406041 or Root_MtrunA17Chr1g0187301 or Root_MtrunA17Chr1g0187311 | -
malate dehydrogenase (quinone) | Root_MAL + Root_Quinones → Root_OXALACETIC_ACID + Root_Reduced-Quinones | V | - | Root_MtrunA17Chr1g0167651 or Root_MtrunA17Chr1g0187751 or Root_MtrunA17Chr1g0197371 or Root_MtrunA17Chr2R0100000 | -
isocitrate dehydrogenase (NADP+) | Root_NADP + Root_THREO-DS-ISO-CITRATE → Root_2-KETOGLUTARATE + Root_CARBON-DIOXIDE + Root_NADPH | compartment X | - | Root_MtrunA17Chr5g0433901 or Root_MtrunA17Chr2g0309401 | -
aconitate hydratase | NoduleI_CIT → NoduleI_WATER + NoduleI_CIS-ACONITATE | C | - | NoduleI_MtrunA17Chr4g0024571 or NoduleI_MtrunA17Chr2R0196390 or NoduleI_MtrunA17Chr2g0322641 or NoduleI_MtrunA17Chr5g0406041 or NoduleI_MtrunA17Chr1g0187301 or NoduleI_MtrunA17Chr1g0187311 | -
aconitate hydratase | NoduleI_WATER + NoduleI_CIS-ACONITATE → NoduleI_THREO-DS-ISO-CITRATE | C | - | NoduleI_MtrunA17Chr4g0024571 or NoduleI_MtrunA17Chr2R0196390 or NoduleI_MtrunA17Chr2g0322641 or NoduleI_MtrunA17Chr5g0406041 or NoduleI_MtrunA17Chr1g0187301 or NoduleI_MtrunA17Chr1g0187311 | -
isocitrate dehydrogenase (NADP+) | NoduleI_NADP + NoduleI_THREO-DS-ISO-CITRATE → NoduleI_CARBON-DIOXIDE + NoduleI_NADPH + NoduleI_2-KETOGLUTARATE | C | - | NoduleI_MtrunA17Chr2g0309401 | -
malate dehydrogenase (quinone) | NoduleI_MAL + NoduleI_Quinones → NoduleI_OXALACETIC_ACID + NoduleI_Reduced-Quinones | C | - | NoduleI_MtrunA17Chr1g0167651 or NoduleI_MtrunA17Chr1g0187751 or NoduleI_MtrunA17Chr1g0197371 or NoduleI_MtrunA17Chr2R0100000 or NoduleI_MtrunA17Chr8g0334691 | -
malate dehydrogenase (quinone) | NoduleI_MAL + NoduleI_Quinones → NoduleI_OXALACETIC_ACID + NoduleI_Reduced-Quinones | H | - | NoduleI_MtrunA17Chr1g0167651 or NoduleI_MtrunA17Chr1g0187751 or NoduleI_MtrunA17Chr1g0197371 or NoduleI_MtrunA17Chr4g0049321 or NoduleI_MtrunA17Chr8g0360501 or NoduleI_MtrunA17Chr2R0100000 | -
citrate (Si)-synthase | NoduleI_WATER + NoduleI_OXALACETIC_ACID + NoduleI_ACETYL-COA → NoduleI_PROTON + NoduleI_CO-A + NoduleI_CIT | H | - | NoduleI_MtrunA17Chr2g0308861 | -
aconitate hydratase | NoduleI_CIT → NoduleI_WATER + NoduleI_CIS-ACONITATE | H | - | NoduleI_MtrunA17Chr4g0024571 or NoduleI_MtrunA17Chr2R0196390 or NoduleI_MtrunA17Chr2g0322641 or NoduleI_MtrunA17Chr5g0406041 or NoduleI_MtrunA17Chr1g0187301 or NoduleI_MtrunA17Chr1g0187311 | -
aconitate hydratase | NoduleI_WATER + NoduleI_CIS-ACONITATE → NoduleI_THREO-DS-ISO-CITRATE | H | - | NoduleI_MtrunA17Chr4g0024571 or NoduleI_MtrunA17Chr2R0196390 or NoduleI_MtrunA17Chr2g0322641 or NoduleI_MtrunA17Chr5g0406041 or NoduleI_MtrunA17Chr1g0187301 or NoduleI_MtrunA17Chr1g0187311 | -
isocitrate dehydrogenase (NADP+) | NoduleI_NADP + NoduleI_THREO-DS-ISO-CITRATE → NoduleI_2-KETOGLUTARATE + NoduleI_CARBON-DIOXIDE + NoduleI_NADPH | H | - | NoduleI_MtrunA17Chr5g0433901 or NoduleI_MtrunA17Chr2g0309401 or NoduleI_MtrunA17Chr3g0133741 | -
succinate dehydrogenase (ubiquinone) | NoduleI_SUC + NoduleI_Ubiquinones ⇌ NoduleI_FUM + NoduleI_Ubiquinols | H | - | NoduleI_MtrunA17Chr7g0230101 or NoduleI_MtrunA17Chr3g0118201 or NoduleI_MtrunA17Chr5g0403941 | -
fumarate hydratase | NoduleI_MAL ⇌ NoduleI_FUM + NoduleI_WATER | M | - | NoduleI_MtrunA17Chr1g0195131 | -
succinate dehydrogenase (ubiquinone) | NoduleI_SUC + NoduleI_Ubiquinones ⇌ NoduleI_FUM + NoduleI_Ubiquinols | M | - | NoduleI_MtrunA17Chr7g0230101 or NoduleI_MtrunA17Chr3g0118201 or NoduleI_MtrunA17Chr1g0198061 or NoduleI_MtrunA17Chr4g0024541 or NoduleI_MtrunA17Chr5g0403941 | -
aconitate hydratase | NoduleI_CIS-ACONITATE + NoduleI_WATER → NoduleI_THREO-DS-ISO-CITRATE | M | - | NoduleI_MtrunA17Chr4g0024571 or NoduleI_MtrunA17Chr2R0196390 or NoduleI_MtrunA17Chr2g0322641 or NoduleI_MtrunA17Chr5g0406041 or NoduleI_MtrunA17Chr1g0187301 or NoduleI_MtrunA17Chr1g0187311 | -
isocitrate dehydrogenase (NADP+) | NoduleI_THREO-DS-ISO-CITRATE + NoduleI_NADP → NoduleI_2-KETOGLUTARATE + NoduleI_CARBON-DIOXIDE + NoduleI_NADPH | M | - | NoduleI_MtrunA17Chr8g0370691 or NoduleI_MtrunA17Chr5g0406691 or NoduleI_MtrunA17Chr2g0309401 or NoduleI_MtrunA17Chr3g0133741 | -
2OXOGLUTARATEDEH-RXN | NoduleI_2-KETOGLUTARATE + NoduleI_CO-A + NoduleI_NAD → NoduleI_CARBON-DIOXIDE + NoduleI_NADH + NoduleI_SUC-COA | M | - | NoduleI_MtrunA17Chr1g0212551 or NoduleI_MtrunA17Chr2g0277631 or NoduleI_MtrunA17Chr7g0222951 | -
succinate—CoA ligase (ADP-forming) | NoduleI_SUC + NoduleI_ATP + NoduleI_CO-A ⇌ NoduleI_ADP + NoduleI_Pi + NoduleI_SUC-COA | M | - | NoduleI_MtrunA17Chr6g0481761 or NoduleI_MtrunA17Chr1g0183491 | -
citrate (Si)-synthase | NoduleI_OXALACETIC_ACID + NoduleI_WATER + NoduleI_ACETYL-COA → NoduleI_PROTON + NoduleI_CIT + NoduleI_CO-A | M | - | NoduleI_MtrunA17Chr2g0308861 | -
aconitate hydratase | NoduleI_CIT → NoduleI_CIS-ACONITATE + NoduleI_WATER | M | - | NoduleI_MtrunA17Chr4g0024571 or NoduleI_MtrunA17Chr2R0196390 or NoduleI_MtrunA17Chr2g0322641 or NoduleI_MtrunA17Chr5g0406041 or NoduleI_MtrunA17Chr1g0187301 or NoduleI_MtrunA17Chr1g0187311 | -
malate dehydrogenase (quinone) | NoduleI_MAL + NoduleI_Quinones → NoduleI_OXALACETIC_ACID + NoduleI_Reduced-Quinones | M | - | NoduleI_MtrunA17Chr1g0187751 or NoduleI_MtrunA17Chr1g0197371 or NoduleI_MtrunA17Chr8g0360501 or NoduleI_MtrunA17Chr2R0100000 | -
aconitate hydratase | NoduleI_CIT → NoduleI_WATER + NoduleI_CIS-ACONITATE | V | - | NoduleI_MtrunA17Chr4g0024571 or NoduleI_MtrunA17Chr2R0196390 or NoduleI_MtrunA17Chr2g0322641 or NoduleI_MtrunA17Chr5g0406041 or NoduleI_MtrunA17Chr1g0187301 or NoduleI_MtrunA17Chr1g0187311 | -
aconitate hydratase | NoduleI_WATER + NoduleI_CIS-ACONITATE → NoduleI_THREO-DS-ISO-CITRATE | V | - | NoduleI_MtrunA17Chr4g0024571 or NoduleI_MtrunA17Chr2R0196390 or NoduleI_MtrunA17Chr2g0322641 or NoduleI_MtrunA17Chr5g0406041 or NoduleI_MtrunA17Chr1g0187301 or NoduleI_MtrunA17Chr1g0187311 | -
malate dehydrogenase (quinone) | NoduleI_MAL + NoduleI_Quinones → NoduleI_OXALACETIC_ACID + NoduleI_Reduced-Quinones | V | - | NoduleI_MtrunA17Chr1g0167651 or NoduleI_MtrunA17Chr1g0187751 or NoduleI_MtrunA17Chr1g0197371 or NoduleI_MtrunA17Chr2R0100000 | -
citrate (Si)-synthase | NoduleI_OXALACETIC_ACID + NoduleI_WATER + NoduleI_ACETYL-COA → NoduleI_PROTON + NoduleI_CO-A + NoduleI_CIT | compartment X | - | NoduleI_MtrunA17Chr5g0443521 or NoduleI_MtrunA17Chr3g0097771 or NoduleI_MtrunA17Chr2g0308861 | -
isocitrate dehydrogenase (NADP+) | NoduleI_THREO-DS-ISO-CITRATE + NoduleI_NADP → NoduleI_2-KETOGLUTARATE + NoduleI_CARBON-DIOXIDE + NoduleI_NADPH | compartment X | - | NoduleI_MtrunA17Chr5g0433901 or NoduleI_MtrunA17Chr2g0309401 | -
aconitate hydratase | NoduleIId_CIT → NoduleIId_WATER + NoduleIId_CIS-ACONITATE | C | - | NoduleIId_MtrunA17Chr4g0024571 or NoduleIId_MtrunA17Chr2R0196390 or NoduleIId_MtrunA17Chr2g0322641 or NoduleIId_MtrunA17Chr5g0406041 or NoduleIId_MtrunA17Chr1g0187301 or NoduleIId_MtrunA17Chr1g0187311 | -
aconitate hydratase | NoduleIId_WATER + NoduleIId_CIS-ACONITATE → NoduleIId_THREO-DS-ISO-CITRATE | C | - | NoduleIId_MtrunA17Chr4g0024571 or NoduleIId_MtrunA17Chr2R0196390 or NoduleIId_MtrunA17Chr2g0322641 or NoduleIId_MtrunA17Chr5g0406041 or NoduleIId_MtrunA17Chr1g0187301 or NoduleIId_MtrunA17Chr1g0187311 | -
isocitrate dehydrogenase (NADP+) | NoduleIId_NADP + NoduleIId_THREO-DS-ISO-CITRATE → NoduleIId_CARBON-DIOXIDE + NoduleIId_NADPH + NoduleIId_2-KETOGLUTARATE | C | - | NoduleIId_MtrunA17Chr2g0309401 | -
malate dehydrogenase (quinone) | NoduleIId_MAL + NoduleIId_Quinones → NoduleIId_OXALACETIC_ACID + NoduleIId_Reduced-Quinones | C | - | NoduleIId_MtrunA17Chr1g0167651 or NoduleIId_MtrunA17Chr1g0187751 or NoduleIId_MtrunA17Chr1g0197371 or NoduleIId_MtrunA17Chr2R0100000 or NoduleIId_MtrunA17Chr8g0334691 | -
malate dehydrogenase (quinone) | NoduleIId_MAL + NoduleIId_Quinones → NoduleIId_OXALACETIC_ACID + NoduleIId_Reduced-Quinones | H | - | NoduleIId_MtrunA17Chr1g0167651 or NoduleIId_MtrunA17Chr1g0187751 or NoduleIId_MtrunA17Chr1g0197371 or NoduleIId_MtrunA17Chr4g0049321 or NoduleIId_MtrunA17Chr8g0360501 or NoduleIId_MtrunA17Chr2R0100000 | -
citrate (Si)-synthase | NoduleIId_WATER + NoduleIId_OXALACETIC_ACID + NoduleIId_ACETYL-COA → NoduleIId_PROTON + NoduleIId_CO-A + NoduleIId_CIT | H | - | NoduleIId_MtrunA17Chr2g0308861 | -
aconitate hydratase | NoduleIId_CIT → NoduleIId_WATER + NoduleIId_CIS-ACONITATE | H | - | NoduleIId_MtrunA17Chr4g0024571 or NoduleIId_MtrunA17Chr2R0196390 or NoduleIId_MtrunA17Chr2g0322641 or NoduleIId_MtrunA17Chr5g0406041 or NoduleIId_MtrunA17Chr1g0187301 or NoduleIId_MtrunA17Chr1g0187311 | -
aconitate hydratase | NoduleIId_WATER + NoduleIId_CIS-ACONITATE → NoduleIId_THREO-DS-ISO-CITRATE | H | - | NoduleIId_MtrunA17Chr4g0024571 or NoduleIId_MtrunA17Chr2R0196390 or NoduleIId_MtrunA17Chr2g0322641 or NoduleIId_MtrunA17Chr5g0406041 or NoduleIId_MtrunA17Chr1g0187301 or NoduleIId_MtrunA17Chr1g0187311 | -
isocitrate dehydrogenase (NADP+) | NoduleIId_NADP + NoduleIId_THREO-DS-ISO-CITRATE → NoduleIId_2-KETOGLUTARATE + NoduleIId_CARBON-DIOXIDE + NoduleIId_NADPH | H | - | NoduleIId_MtrunA17Chr5g0433901 or NoduleIId_MtrunA17Chr2g0309401 or NoduleIId_MtrunA17Chr3g0133741 | -
succinate dehydrogenase (ubiquinone) | NoduleIId_SUC + NoduleIId_Ubiquinones ⇌ NoduleIId_FUM + NoduleIId_Ubiquinols | H | - | NoduleIId_MtrunA17Chr7g0230101 or NoduleIId_MtrunA17Chr3g0118201 or NoduleIId_MtrunA17Chr5g0403941 | -
fumarate hydratase | NoduleIId_MAL ⇌ NoduleIId_FUM + NoduleIId_WATER | M | - | NoduleIId_MtrunA17Chr1g0195131 | -
succinate dehydrogenase (ubiquinone) | NoduleIId_SUC + NoduleIId_Ubiquinones ⇌ NoduleIId_FUM + NoduleIId_Ubiquinols | M | - | NoduleIId_MtrunA17Chr7g0230101 or NoduleIId_MtrunA17Chr3g0118201 or NoduleIId_MtrunA17Chr1g0198061 or NoduleIId_MtrunA17Chr4g0024541 or NoduleIId_MtrunA17Chr5g0403941 | -
aconitate hydratase | NoduleIId_CIS-ACONITATE + NoduleIId_WATER → NoduleIId_THREO-DS-ISO-CITRATE | M | - | NoduleIId_MtrunA17Chr4g0024571 or NoduleIId_MtrunA17Chr2R0196390 or NoduleIId_MtrunA17Chr2g0322641 or NoduleIId_MtrunA17Chr5g0406041 or NoduleIId_MtrunA17Chr1g0187301 or NoduleIId_MtrunA17Chr1g0187311 | -
isocitrate dehydrogenase (NADP+) | NoduleIId_THREO-DS-ISO-CITRATE + NoduleIId_NADP → NoduleIId_2-KETOGLUTARATE + NoduleIId_CARBON-DIOXIDE + NoduleIId_NADPH | M | - | NoduleIId_MtrunA17Chr8g0370691 or NoduleIId_MtrunA17Chr5g0406691 or NoduleIId_MtrunA17Chr2g0309401 or NoduleIId_MtrunA17Chr3g0133741 | -
2OXOGLUTARATEDEH-RXN | NoduleIId_2-KETOGLUTARATE + NoduleIId_CO-A + NoduleIId_NAD → NoduleIId_CARBON-DIOXIDE + NoduleIId_NADH + NoduleIId_SUC-COA | M | - | NoduleIId_MtrunA17Chr1g0212551 or NoduleIId_MtrunA17Chr2g0277631 or NoduleIId_MtrunA17Chr7g0222951 | -
succinate—CoA ligase (ADP-forming) | NoduleIId_SUC + NoduleIId_ATP + NoduleIId_CO-A ⇌ NoduleIId_ADP + NoduleIId_Pi + NoduleIId_SUC-COA | M | - | NoduleIId_MtrunA17Chr6g0481761 or NoduleIId_MtrunA17Chr1g0183491 | -
citrate (Si)-synthase | NoduleIId_OXALACETIC_ACID + NoduleIId_WATER + NoduleIId_ACETYL-COA → NoduleIId_PROTON + NoduleIId_CIT + NoduleIId_CO-A | M | - | NoduleIId_MtrunA17Chr2g0308861 | -
aconitate hydratase | NoduleIId_CIT → NoduleIId_CIS-ACONITATE + NoduleIId_WATER | M | - | NoduleIId_MtrunA17Chr4g0024571 or NoduleIId_MtrunA17Chr2R0196390 or NoduleIId_MtrunA17Chr2g0322641 or NoduleIId_MtrunA17Chr5g0406041 or NoduleIId_MtrunA17Chr1g0187301 or NoduleIId_MtrunA17Chr1g0187311 | -

Subsystem: TCA cycle